A KEGG organism pathway
Organism: Clostridium acetobutylicum ATCC 824 (Prokaryotes > Bacteria > Clostridia > Clostridium)
Genes are placed on KEGG's reference pathway by orthology. The organism may not use every step.

## Reaction sequence 1
1. Oxaloacetate + Acetyl-CoA <=> Citrate. Citrate + CoA <=> Acetyl-CoA + H2O + Oxaloacetate (R00351, EC 2.3.3.3). Catalysed by citrate (Re)-synthase: CA_C0970.
2. Citrate <=> Isocitrate. Citrate <=> cis-Aconitate + H2O (R01325, EC 4.2.1.3). Catalysed by aconitate hydratase: citB (CA_C0971). Then: Isocitrate <=> cis-Aconitate + H2O (R01900, EC 4.2.1.3). Catalysed by aconitate hydratase: citB. Alternatively: Citrate <=> Isocitrate (R01324, EC 4.2.1.3). Catalysed by aconitate hydratase: citB.
3. Isocitrate <=> 2-Oxoglutarate. Isocitrate + NAD+ <=> 2-Oxoglutarate + CO2 + NADH + H+ (R00709, EC 1.1.1.41). Catalysed by isocitrate dehydrogenase (NAD+): citC (CA_C0972).

## Reaction sequence 2 (genes listed for only part of it)
1. Acetyl-CoA + Oxaloacetate <=> Citrate. Reaction R00351 (CA_C0970), as in step 1 of reaction sequence 1.
2. Citrate <=> Isocitrate. Reaction R01325 (citB), as in step 2 of reaction sequence 1. Then: Reaction R01900 (citB), as in step 2 of reaction sequence 1. Alternatively: Reaction R01324 (citB), as in step 2 of reaction sequence 1.
3. Isocitrate <=> 2-Oxoglutarate. Reaction R00709 (citC), as in step 3 of reaction sequence 1.
4. 2-Oxoglutarate + Enzyme N6-(lipoyl)lysine => [Dihydrolipoyllysine-residue succinyltransferase] S-succinyldihydrolipoyllysine. Reaction R00621 then R03316 or R01700. No gene is listed for this step.
5. [Dihydrolipoyllysine-residue succinyltransferase] S-succinyldihydrolipoyllysine <=> Succinyl-CoA + Enzyme N6-(dihydrolipoyl)lysine. Reaction R02570. No gene is listed for this step.
6. Enzyme N6-(dihydrolipoyl)lysine <=> Enzyme N6-(lipoyl)lysine. Reaction R07618. No gene is listed for this step.
* Alternative to steps 4-5: 2-Oxoglutarate <=> Succinyl-CoA. 2 Reduced ferredoxin + Succinyl-CoA + CO2 + 2 H+ <=> 2 Oxidized ferredoxin + 2-Oxoglutarate + CoA (R01197, EC 1.2.7.11, 1.2.7.3). Catalysed by 2-oxoglutarate/2-oxoacid ferredoxin oxidoreductase subunit alpha: CA_C2459; 2-oxoglutarate/2-oxoacid ferredoxin oxidoreductase subunit beta: CA_C2458.
7. Succinyl-CoA <=> Succinate. Reaction R00405 or R00432 or R00727 or R10343. No gene is listed for this step.
8. Succinate <=> Fumarate. Reaction R02164. No gene is listed for this step.
9. Fumarate <=> (S)-Malate. (S)-Malate <=> Fumarate + H2O (R01082, EC 4.2.1.2). Catalysed by fumarate hydratase subunit alpha: CA_C3091; fumarate hydratase subunit beta: CA_C3090.
10. (S)-Malate => Oxaloacetate. Reaction R00342 or R00361. No gene is listed for this step.

## Further reactions
* Pyruvate <=> Acetyl-CoA. 2 Reduced ferredoxin + Acetyl-CoA + CO2 + 2 H+ <=> 2 Oxidized ferredoxin + Pyruvate + CoA (R01196, EC 1.2.7.1, 1.2.7.11). Catalysed by 2-oxoglutarate/2-oxoacid ferredoxin oxidoreductase subunit alpha: CA_C2459; 2-oxoglutarate/2-oxoacid ferredoxin oxidoreductase subunit beta: CA_C2458; pyruvate-ferredoxin/flavodoxin oxidoreductase: CA_C2499, CA_C2229.
* Pyruvate => Oxaloacetate. ATP + Pyruvate + HCO3- <=> ADP + Orthophosphate + Oxaloacetate (R00344, EC 6.4.1.1). Catalysed by pyruvate carboxylase: pykA (CA_C2660).

The pathway described above: Citrate cycle (TCA cycle) - Clostridium acetobutylicum ATCC 824
KEGG pathway cac00020
Class: Metabolism > Carbohydrate metabolism

## Modules complete in this genome
* Citrate cycle, first carbon oxidation, oxaloacetate => 2-oxoglutarate (M00010)
* Pyruvate oxidation, pyruvate => acetyl-CoA (M00307)
